# Cardiolipin Biosynthesis CL(a-13:0/a-21:0/a-15:0/i-15:0) (SMP0044656, PW045560)

Organism: Homo sapiens
Category: Disease

## Summary
Cardiolipin (CL) is an important component of the inner mitochondrial membrane where it constitutes about 20% of the total lipid composition. It is essential for the optimal function of numerous enzymes that are involved in mitochondrial energy metabolism. (Wikipedia) Cardiolipin biosynthesis occurs mainly in the mitochondria, but there also exists an alternative synthesis route for CDP-diacylglycerol that takes place in the endoplasmic reticulum. This second route may supplement this pathway. All membrane-localized enzymes are coloured dark green in the image. First, dihydroxyacetone phosphate (or glycerone phosphate) from glycolysis is used by the cytosolic enzyme glycerol-3-phosphate dehydrogenase [NAD(+)] to synthesize sn-glycerol 3-phosphate. Second, the mitochondrial outer membrane enzyme glycerol-3-phosphate acyltransferase esterifies an acyl-group to the sn-1 position of sn-glycerol 3-phosphate to form 1-acyl-sn-glycerol 3-phosphate (lysophosphatidic acid or LPA). Third, the enzyme 1-acyl-sn-glycerol-3-phosphate acyltransferase converts LPA into phosphatidic acid (PA or 1,2-diacyl-sn-glycerol 3-phosphate) by esterifying an acyl-group to the sn-2 position of the glycerol backbone. PA is then transferred to the inner mitochondrial membrane to continue cardiolipin synthesis. Fourth, magnesium-dependent phosphatidate cytidylyltransferase catalyzes the conversion of PA into CDP-diacylglycerol. Fifth, CDP-diacylglycerol--glycerol-3-phosphate 3-phosphatidyltransferase synthesizes phosphatidylglycerophosphate (PGP). Sixth, phosphatidylglycerophosphatase and protein-tyrosine phosphatase dephosphorylates PGP to form phosphatidylglycerol (PG). Last, cardiolipin synthase catalyzes the synthesis of cardiolipin by transferring a phosphatidyl group from a second CDP-diacylglycerol to PG. It requires a divalent metal cation cofactor. Newly synthesized cardiolipins undergo remodeling, a process carried out by the enzyme tafazzin. A mutated tafazzin gene disrupts this post-synthetic remodeling and causes Barth syndrome (BTHS), an X-linked human disease (PMID: 16973164). BTHS patients seem to lack acyl specificity and consequently, many potential cardiolipin species can exist (PMID: 16226238).

## Reactions
1. NADH + Dihydroxyacetone phosphate + Hydrogen Ion => NAD + Glycerol 3-phosphate; catalyst: Glycerol-3-phosphate dehydrogenase [NAD(+)], cytoplasmic (GPD1)
2. Anteisotridecanoyl-CoA + Glycerol 3-phosphate => Coenzyme A + LPA(a-13:0/0:0); catalyst: Glycerol-3-phosphate acyltransferase 1, mitochondrial (GPAM)
3. Anteisoheneicosanoyl-CoA + LPA(a-13:0/0:0) => Coenzyme A + PA(a-13:0/a-21:0); catalyst: 1-acyl-sn-glycerol-3-phosphate acyltransferase epsilon (AGPAT5)
4. Cytidine triphosphate + PA(a-13:0/a-21:0) => CDP-DG(a-13:0/a-21:0) + Pyrophosphate; catalyst: Phosphatidate cytidylyltransferase 2 (CDS2); EC 2.7.7.41
5. CDP-DG(a-13:0/a-21:0) + Glycerol 3-phosphate => Cytidine monophosphate + PGP(a-13:0/a-21:0); catalyst: CDP-diacylglycerol--glycerol-3-phosphate 3-phosphatidyltransferase, mitochondrial (PGS1); EC 2.7.8.5
6. PGP(a-13:0/a-21:0) + Water => PG(a-13:0/a-21:0) + Phosphate; catalyst: Phosphatidylglycerophosphatase and protein-tyrosine phosphatase 1 (PTPMT1)
7. PG(a-13:0/a-21:0) + CDP-DG(a-15:0/i-15:0) => CL(a-13:0/a-21:0/a-15:0/i-15:0) + Cytidine monophosphate; catalyst: Cardiolipin synthase (CRLS1)

## Linked pathways
Glycolysis via Dihydroxyacetone phosphate

## Proteins
Phosphatidate cytidylyltransferase 2 (CDS2, O95674); Cardiolipin synthase (CRLS1, Q9UJA2); CDP-diacylglycerol--glycerol-3-phosphate 3-phosphatidyltransferase, mitochondrial (PGS1, Q32NB8); Glycerol-3-phosphate acyltransferase 1, mitochondrial (GPAM, Q9HCL2); Glycerol-3-phosphate dehydrogenase [NAD(+)], cytoplasmic (GPD1, P21695); Phosphatidylglycerophosphatase and protein-tyrosine phosphatase 1 (PTPMT1, Q8WUK0); 1-acyl-sn-glycerol-3-phosphate acyltransferase epsilon (AGPAT5, Q9NUQ2)

## Metabolites
Anteisoheneicosanoyl-CoA; Anteisotridecanoyl-CoA; CDP-DG(a-13:0/a-21:0); CDP-DG(a-15:0/i-15:0); CL(a-13:0/a-21:0/a-15:0/i-15:0); Coenzyme A; Cytidine monophosphate; Cytidine triphosphate; Dihydroxyacetone phosphate; Glycerol 3-phosphate; Hydrogen Ion; LPA(a-13:0/0:0); NAD; NADH; PA(a-13:0/a-21:0); PG(a-13:0/a-21:0); PGP(a-13:0/a-21:0); Phosphate; Pyrophosphate; Water

## References
PMID 16678169, PMID 21173190, PMID 22409430, PMID 18238778, PMID 16460752, PMID 24549054, PMID 7772607, PMID 14702039, PMID 17974005